One subsystem of AGORA2 Haemophilus influenzae R2846, a genome-scale metabolic model of Haemophilus influenzae R2846, version 2.01: 176 reactions and 22 genes (part 1 of 2).
Reactions are grouped by the subsystem they have in other AGORA2 strains.

1. 14-methyl-hexa-decanoyl-ACP[acyl-carrier-protein] transferase, EC 2.3.1.180
   14-methyl-hexa-decanoyl-ACP + CoA ⇌ acyl carrier protein + fa12coa,Anteiso-C17:0 CoA Anteisoheptadecanoyl-CoA  (cytoplasm)
   Genes: g.545.peg.1257

2. 2-methylbutanoyl-CoA[acyl-carrier-protein] transferase, EC 2.3.1.180
   2-methylbutanoyl-CoA(4-) + acyl carrier protein ⇌ 2-methylbutanoyl-ACP,2-methylbutyryl-ACP + CoA  (cytoplasm)
   Genes: g.545.peg.1257

3. 12-methyl-tetra-decanoyl-ACP[acyl-carrier-protein] transferase, EC 2.3.1.180
   12-methyl-tetra-decanoyl-ACP + CoA ⇌ acyl carrier protein + fa4coa,Anteiso-C15:0 CoA Anteisopentadecanoyl-CoA  (cytoplasm)
   Genes: g.545.peg.1257

4. 2-methylpropionyl-CoA[acyl-carrier-protein] transferase, EC 2.3.1.180
   acyl carrier protein + isobutyryl-CoA(4-) ⇌ 2-methylpropionyl-ACP,isobutyryl-ACP + CoA  (cytoplasm)
   Genes: g.545.peg.1257

5. 14-methyl-pentadecanoyl-ACP[acyl-carrier-protein] transferase, EC 2.3.1.180
   14-methyl-pentadecanoyl-ACP + CoA ⇌ acyl carrier protein + fa6coa,Iso-C16:0 CoA Isohexadecanoyl-CoA  (cytoplasm)
   Genes: g.545.peg.1257

6. 15-methyl-hexa-decanoyl-ACP[acyl-carrier-protein] transferase, EC 2.3.1.180
   15-methyl-hexa-decanoyl-ACP + CoA ⇌ acyl carrier protein + fa11coa, Iso-C17:0 CoA Isoheptadecanoyl-CoA  (cytoplasm)
   Genes: g.545.peg.1257

7. 13-methyl-tetra-decanoyl-ACP[acyl-carrier-protein] transferase, EC 2.3.1.180
   13-methyl-tetra-decanoyl-ACP + CoA ⇌ acyl carrier protein + fa3coa,Iso-C15:0 CoA Isopentadecanoyl-CoA  (cytoplasm)
   Genes: g.545.peg.1257

8. 12-methyl-tridecanoyl-ACP[acyl-carrier-protein] transferase, EC 2.3.1.180
   12-methyl-tridecanoyl-ACP + CoA ⇌ acyl carrier protein + fa1coa,Iso-C14:0 CoA Isotetradecanoyl-CoA  (cytoplasm)
   Genes: g.545.peg.1257

9. 3-methylbutanoyl-CoA[acyl-carrier-protein] transferase, EC 2.3.1.180
   acyl carrier protein + Isovaleryl-CoA ⇌ 3-methylbutanoyl-ACP,isovaleryl-ACP + CoA  (cytoplasm)
   Genes: g.545.peg.1257

10. hexadecanoyl-ACP[acyl-carrier-protein] transferase, EC 2.3.1.180
   CoA + Palmitoyl-ACP (n-C16:0ACP) ⇌ acyl carrier protein + Palmitoyl-CoA (n-C16:0CoA)  (cytoplasm)
   Genes: g.545.peg.1257

11. stearyl-ACP[acyl-carrier-protein] transferase, EC 2.3.1.180
   CoA + Octadecanoyl-ACP (n-C18:0ACP) ⇌ acyl carrier protein + Stearoyl-CoA (n-C18:0CoA)  (cytoplasm)
   Genes: g.545.peg.1257

12. tetradecanoyl-ACP[acyl-carrier-protein] transferase, EC 2.3.1.180
   CoA + Myristoyl-ACP (n-C14:0ACP) ⇌ acyl carrier protein + Tetradecanoyl-CoA (n-C14:0CoA)  (cytoplasm)
   Genes: g.545.peg.1257

13. myristoyl-1-acylglycerol-3-phosphate O-acyltransferase, EC 2.3.1.51
   1-tetradecanoyl-sn-glycerol 3-phosphate + Tetradecanoyl-CoA (n-C14:0CoA) → CoA + 1,2-ditetradecanoyl-sn-glycerol 3-phosphate  (cytoplasm)
   Genes: g.545.peg.586

14. CDP-diacylglycerol synthetase (n-C14:0), EC 2.7.7.41
   CTP + H+ + 1,2-ditetradecanoyl-sn-glycerol 3-phosphate → CDP-1,2-ditetradecanoylglycerol + Diphosphate  (cytoplasm)
   Genes: g.545.peg.298

15. Phosphatidylglycerol synthase (n-C14:0), EC 2.7.8.5
   CDP-1,2-ditetradecanoylglycerol + Glycerol 3-phosphate → CMP + H+ + Phosphatidylglycerophosphate (ditetradecanoyl, n-C14:0)  (cytoplasm)
   Genes: g.545.peg.1183

16. phosphatidylglycerol phosphate phosphatase (n-C14:0), EC 3.1.3.27
   H2O + Phosphatidylglycerophosphate (ditetradecanoyl, n-C14:0) → Phosphatidylglycerol (ditetradecanoyl, n-C14:0) + phosphate  (cytoplasm)
   Genes: g.545.peg.1036 or g.545.peg.1347

17. Phosphatidylserine syntase (n-C14:0), EC 2.7.8.8
   CDP-1,2-ditetradecanoylglycerol + L-serine → CMP + H+ + phosphatidylserine (ditetradecanoyl, n-C14:0)  (cytoplasm)
   Genes: g.545.peg.839

18. Phosphatidylserine decarboxylase (n-C14:0), EC 4.1.1.65
   H+ + phosphatidylserine (ditetradecanoyl, n-C14:0) → CO2 + phosphatidylethanolamine (ditetradecanoyl, n-C14:0)  (cytoplasm)
   Genes: g.545.peg.1689

19. stearoyl-1-acylglycerol-3-phosphate O-acyltransferase, EC 2.3.1.51
   1-octadecanoyl-sn-glycerol 3-phosphate + Stearoyl-CoA (n-C18:0CoA) → CoA + 1,2-dioctadecanoyl-sn-glycerol 3-phosphate  (cytoplasm)
   Genes: g.545.peg.586

20. CDP-diacylglycerol synthetase (n-C18:0), EC 2.7.7.41
   CTP + H+ + 1,2-dioctadecanoyl-sn-glycerol 3-phosphate → CDP-1,2-dioctadecanoylglycerol + Diphosphate  (cytoplasm)
   Genes: g.545.peg.298

21. Phosphatidylglycerol synthase (n-C18:0), EC 2.7.8.5
   CDP-1,2-dioctadecanoylglycerol + Glycerol 3-phosphate → CMP + H+ + Phosphatidylglycerophosphate (dioctadecanoyl, n-C18:0)  (cytoplasm)
   Genes: g.545.peg.1183

22. phosphatidylglycerol phosphate phosphatase (n-C18:0), EC 3.1.3.27
   H2O + Phosphatidylglycerophosphate (dioctadecanoyl, n-C18:0) → Phosphatidylglycerol (dioctadecanoyl, n-C18:0) + phosphate  (cytoplasm)
   Genes: g.545.peg.1036 or g.545.peg.1347

23. stearoyl-cardiolipin synthase, EC 2.7.8.-
   2 Phosphatidylglycerol (dioctadecanoyl, n-C18:0) ⇌ cardiolipin (tetraoctadecanoyl, n-C18:0) + Glycerol  (cytoplasm)

24. anteisoheptadecanoyl-cardiolipin synthase, EC 2.7.8.-
   2 Phosphatidylglycerol (14-methyl-hexadecanoyl, anteiso-C17) ⇌ cardiolipin (14-methyl-hexadecanoyl, anteiso-C17) + Glycerol  (cytoplasm)

25. isoheptadecanoyl-cardiolipin synthase, EC 2.7.8.-
   2 Phosphatidylglycerol (15-methyl-hexadecanoyl, iso-C17) ⇌ cardiolipin (15-methyl-hexadecanoyl, iso-C17) + Glycerol  (cytoplasm)

26. Glycerol Kinase, EC 2.7.1.30
   ATP + Glycerol → ADP + Glycerol 3-phosphate + H+  (cytoplasm)
   Genes: g.545.peg.870

27. glycerol-3-phosphate acyltransferase (C12:0), EC 2.3.1.15
   Dodecanoyl-ACP (n-C12:0ACP) + Glycerol 3-phosphate → 1-acyl-sn-glycerol 3-phosphate(2-) + acyl carrier protein  (cytoplasm)
   Genes: g.545.peg.922 or (g.545.peg.1772 and g.545.peg.1256)

28. 1-tetradecanoyl-sn-glycerol 3-phosphate O-acyltransferase (n-C12:0), EC 2.3.1.51
   1-acyl-sn-glycerol 3-phosphate(2-) + Dodecanoyl-ACP (n-C12:0ACP) → acyl carrier protein + 1,2-didodecanoyl-sn-glycerol 3-phosphate  (cytoplasm)
   Genes: g.545.peg.586

29. CDP-diacylglycerol synthetase (n-C12:0), EC 2.7.7.41
   CTP + H+ + 1,2-didodecanoyl-sn-glycerol 3-phosphate → CDP-1,2-didodecanoylglycerol + Diphosphate  (cytoplasm)
   Genes: g.545.peg.298

30. Phosphatidylglycerol synthase (n-C12:0), EC 2.7.8.5
   CDP-1,2-didodecanoylglycerol + Glycerol 3-phosphate → CMP + H+ + Phosphatidylglycerophosphate (didodecanoyl, n-C12:0)  (cytoplasm)
   Genes: g.545.peg.1183

31. phosphatidylglycerol phosphate phosphatase (n-C14:0), EC 3.1.3.27
   H2O + Phosphatidylglycerophosphate (didodecanoyl, n-C12:0) → Phosphatidylglycerol (didodecanoyl, n-C12:0) + phosphate  (cytoplasm)
   Genes: g.545.peg.1036 or g.545.peg.1347

32. Phosphatidylserine syntase (n-C12:0), EC 2.7.8.8
   CDP-1,2-didodecanoylglycerol + L-serine → CMP + H+ + phosphatidylserine (didodecanoyl, n-C12:0)  (cytoplasm)
   Genes: g.545.peg.839

33. Phosphatidylserine decarboxylase (n-C12:0), EC 4.1.1.65
   H+ + phosphatidylserine (didodecanoyl, n-C12:0) → CO2 + phosphatidylethanolamine (didodecanoyl, n-C12:0)  (cytoplasm)
   Genes: g.545.peg.1689

34. Lysophospholipase L1 (2-acylglycerophosphotidate, n-C12:0), EC 3.1.1.5
   1-acyl-sn-glycerol 3-phosphate(2-) + H2O → laurate + Glycerol 3-phosphate + H+  (cytoplasm)
   Genes: g.545.peg.413

35. glycerol-3-phosphate acyltransferase (C14:0), EC 2.3.1.15
   Glycerol 3-phosphate + Myristoyl-ACP (n-C14:0ACP) → 1-tetradecanoyl-sn-glycerol 3-phosphate + acyl carrier protein  (cytoplasm)
   Genes: g.545.peg.922 or (g.545.peg.1772 and g.545.peg.1256)

36. 1-tetradecanoyl-sn-glycerol 3-phosphate O-acyltransferase (n-C14:0), EC 2.3.1.51
   1-tetradecanoyl-sn-glycerol 3-phosphate + Myristoyl-ACP (n-C14:0ACP) → acyl carrier protein + 1,2-ditetradecanoyl-sn-glycerol 3-phosphate  (cytoplasm)
   Genes: g.545.peg.586

37. Lysophospholipase L1 (2-acylglycerophosphotidate, n-C14:0), EC 3.1.1.5
   1-tetradecanoyl-sn-glycerol 3-phosphate + H2O → Glycerol 3-phosphate + H+ + tetradecanoate (n-C14:0)  (cytoplasm)
   Genes: g.545.peg.413

38. glycerol-3-phosphate acyltransferase (C14:1), EC 2.3.1.15
   Glycerol 3-phosphate + cis-tetradec-7-enoyl-[acyl-carrier protein] (n-C14:1) → 1-tetradec-7-enoyl-sn-glycerol 3-phosphate + acyl carrier protein  (cytoplasm)
   Genes: g.545.peg.922 or (g.545.peg.1256 and g.545.peg.1772)

39. 1-tetradec-7-enoyl-sn-glycerol 3-phosphate O-acyltransferase (n-C14:1), EC 2.3.1.51
   1-tetradec-7-enoyl-sn-glycerol 3-phosphate + cis-tetradec-7-enoyl-[acyl-carrier protein] (n-C14:1) → acyl carrier protein + 1,2-ditetradec-7-enoyl-sn-glycerol 3-phosphate  (cytoplasm)
   Genes: g.545.peg.586

40. CDP-diacylglycerol synthetase (n-C14:1), EC 2.7.7.41
   CTP + H+ + 1,2-ditetradec-7-enoyl-sn-glycerol 3-phosphate → CDP-1,2-ditetradec-7-enoylglycerol + Diphosphate  (cytoplasm)
   Genes: g.545.peg.298

41. Phosphatidylglycerol synthase (n-C14:1), EC 2.7.8.5
   CDP-1,2-ditetradec-7-enoylglycerol + Glycerol 3-phosphate → CMP + H+ + Phosphatidylglycerophosphate (ditetradec-7-enoyl, n-C14:1)  (cytoplasm)
   Genes: g.545.peg.1183

42. phosphatidylglycerol phosphate phosphatase (n-C14:1), EC 3.1.3.27
   H2O + Phosphatidylglycerophosphate (ditetradec-7-enoyl, n-C14:1) → Phosphatidylglycerol (ditetradec-7-enoyl, n-C14:1) + phosphate  (cytoplasm)
   Genes: g.545.peg.1036 or g.545.peg.1347

43. Phosphatidylserine syntase (n-C14:1), EC 2.7.8.8
   CDP-1,2-ditetradec-7-enoylglycerol + L-serine → CMP + H+ + phosphatidylserine (ditetradec-7-enoyl, n-C14:1)  (cytoplasm)
   Genes: g.545.peg.839

44. Phosphatidylserine decarboxylase (n-C14:1), EC 4.1.1.65
   H+ + phosphatidylserine (ditetradec-7-enoyl, n-C14:1) → CO2 + phosphatidylethanolamine (ditetradec-7-enoyl, n-C14:1)  (cytoplasm)
   Genes: g.545.peg.1689

45. Lysophospholipase L1 (2-acylglycerophosphotidate, n-C14:1), EC 3.1.1.5
   1-tetradec-7-enoyl-sn-glycerol 3-phosphate + H2O → Glycerol 3-phosphate + H+ + tetradecenoate (n-C14:1)  (cytoplasm)
   Genes: g.545.peg.413

46. glycerol-3-phosphate acyltransferase (C16:0), EC 2.3.1.15
   Glycerol 3-phosphate + Palmitoyl-ACP (n-C16:0ACP) → 1-hexadecanoyl-sn-glycerol 3-phosphate + acyl carrier protein  (cytoplasm)
   Genes: g.545.peg.922 or (g.545.peg.1256 and g.545.peg.1772)

47. palmitoyl-1-acylglycerol-3-phosphate O-acyltransferase, EC 2.3.1.51
   1-hexadecanoyl-sn-glycerol 3-phosphate + Palmitoyl-CoA (n-C16:0CoA) → CoA + 1,2-dihexadecanoyl-sn-glycerol 3-phosphate  (cytoplasm)
   Genes: g.545.peg.586

48. CDP-diacylglycerol synthetase (n-C16:0), EC 2.7.7.41
   CTP + H+ + 1,2-dihexadecanoyl-sn-glycerol 3-phosphate → CDP-1,2-dihexadecanoylglycerol + Diphosphate  (cytoplasm)
   Genes: g.545.peg.298

49. Phosphatidylglycerol synthase (n-C16:0), EC 2.7.8.5
   CDP-1,2-dihexadecanoylglycerol + Glycerol 3-phosphate → CMP + H+ + Phosphatidylglycerophosphate (dihexadecanoyl, n-C16:0)  (cytoplasm)
   Genes: g.545.peg.1183

50. phosphatidylglycerol phosphate phosphatase (n-C16:0), EC 3.1.3.27
   H2O + Phosphatidylglycerophosphate (dihexadecanoyl, n-C16:0) → Phosphatidylglycerol (dihexadecanoyl, n-C16:0) + phosphate  (cytoplasm)
   Genes: g.545.peg.1036 or g.545.peg.1347

51. Phosphatidylserine syntase (n-C16:0), EC 2.7.8.8
   CDP-1,2-dihexadecanoylglycerol + L-serine → CMP + H+ + phosphatidylserine (dihexadecanoyl, n-C16:0)  (cytoplasm)
   Genes: g.545.peg.839

52. Phosphatidylserine decarboxylase (n-C16:0), EC 4.1.1.65
   H+ + phosphatidylserine (dihexadecanoyl, n-C16:0) → CO2 + phosphatidylethanolamine (dihexadecanoyl, n-C16:0)  (cytoplasm)
   Genes: g.545.peg.1689

53. 1-hexadecanoyl-sn-glycerol 3-phosphate O-acyltransferase (n-C16:0), EC 2.3.1.51
   1-hexadecanoyl-sn-glycerol 3-phosphate + Palmitoyl-ACP (n-C16:0ACP) → acyl carrier protein + 1,2-dihexadecanoyl-sn-glycerol 3-phosphate  (cytoplasm)
   Genes: g.545.peg.586

54. Lysophospholipase L1 (2-acylglycerophosphotidate, n-C16:0), EC 3.1.1.5
   1-hexadecanoyl-sn-glycerol 3-phosphate + H2O → Glycerol 3-phosphate + H+ + Hexadecanoate (n-C16:0)  (cytoplasm)
   Genes: g.545.peg.413

55. glycerol-3-phosphate acyltransferase (C16:1), EC 2.3.1.15
   Glycerol 3-phosphate + cis-hexadec-9-enoyl-[acyl-carrier protein] (n-C16:1) → 1-hexadec-9-enoyl-sn-glycerol 3-phosphate + acyl carrier protein  (cytoplasm)
   Genes: g.545.peg.922 or (g.545.peg.1256 and g.545.peg.1772)

56. 1-hexadec-7-enoyl-sn-glycerol 3-phosphate O-acyltransferase (n-C16:1), EC 2.3.1.51
   1-hexadec-9-enoyl-sn-glycerol 3-phosphate + cis-hexadec-9-enoyl-[acyl-carrier protein] (n-C16:1) → acyl carrier protein + 1,2-dihexadec-9-enoyl-sn-glycerol 3-phosphate  (cytoplasm)
   Genes: g.545.peg.586

57. CDP-diacylglycerol synthetase (n-C16:1), EC 2.7.7.41
   CTP + H+ + 1,2-dihexadec-9-enoyl-sn-glycerol 3-phosphate → CDP-1,2-dihexadec-9-enoylglycerol + Diphosphate  (cytoplasm)
   Genes: g.545.peg.298

58. Phosphatidylglycerol synthase (n-C16:1), EC 2.7.8.5
   CDP-1,2-dihexadec-9-enoylglycerol + Glycerol 3-phosphate → CMP + H+ + Phosphatidylglycerophosphate (dihexadec-9-enoyl, n-C16:1)  (cytoplasm)
   Genes: g.545.peg.1183

59. phosphatidylglycerol phosphate phosphatase (n-C16:1), EC 3.1.3.27
   H2O + Phosphatidylglycerophosphate (dihexadec-9-enoyl, n-C16:1) → Phosphatidylglycerol (dihexadec-9-enoyl, n-C16:1) + phosphate  (cytoplasm)
   Genes: g.545.peg.1036 or g.545.peg.1347

60. Phosphatidylserine syntase (n-C16:1), EC 2.7.8.8
   CDP-1,2-dihexadec-9-enoylglycerol + L-serine → CMP + H+ + phosphatidylserine (dihexadec-9-enoyl, n-C16:1)  (cytoplasm)
   Genes: g.545.peg.839

61. Phosphatidylserine decarboxylase (n-C16:1), EC 4.1.1.65
   H+ + phosphatidylserine (dihexadec-9-enoyl, n-C16:1) → CO2 + phosphatidylethanolamine (dihexadec-9enoyl, n-C16:1)  (cytoplasm)
   Genes: g.545.peg.1689

62. Lysophospholipase L1 (2-acylglycerophosphotidate, n-C16:1), EC 3.1.1.5
   1-hexadec-9-enoyl-sn-glycerol 3-phosphate + H2O → Glycerol 3-phosphate + H+ + Hexadecenoate (n-C16:1)  (cytoplasm)
   Genes: g.545.peg.413

63. glycerol-3-phosphate acyltransferase (C18:0), EC 2.3.1.15
   Glycerol 3-phosphate + Octadecanoyl-ACP (n-C18:0ACP) → 1-octadecanoyl-sn-glycerol 3-phosphate + acyl carrier protein  (cytoplasm)
   Genes: g.545.peg.922 or (g.545.peg.1772 and g.545.peg.1256)

64. 1-octadecanoyl-sn-glycerol 3-phosphate O-acyltransferase (n-C18:0), EC 2.3.1.51
   1-octadecanoyl-sn-glycerol 3-phosphate + Octadecanoyl-ACP (n-C18:0ACP) → acyl carrier protein + 1,2-dioctadecanoyl-sn-glycerol 3-phosphate  (cytoplasm)
   Genes: g.545.peg.586

65. Lysophospholipase L1 (2-acylglycerophosphotidate, n-C18:0), EC 3.1.1.5
   1-octadecanoyl-sn-glycerol 3-phosphate + H2O → Glycerol 3-phosphate + H+ + octadecanoate (n-C18:0)  (cytoplasm)
   Genes: g.545.peg.413

66. glycerol-3-phosphate acyltransferase (C18:1), EC 2.3.1.15
   Glycerol 3-phosphate + cis-octadec-11-enoyl-[acyl-carrier protein] (n-C18:1) → 1-octadec-11-enoyl-sn-glycerol 3-phosphate + acyl carrier protein  (cytoplasm)
   Genes: g.545.peg.922 or (g.545.peg.1772 and g.545.peg.1256)

67. 1-octadec-7-enoyl-sn-glycerol 3-phosphate O-acyltransferase (n-C18:1), EC 2.3.1.51
   1-octadec-11-enoyl-sn-glycerol 3-phosphate + cis-octadec-11-enoyl-[acyl-carrier protein] (n-C18:1) → acyl carrier protein + 1,2-dioctadec-11-enoyl-sn-glycerol 3-phosphate  (cytoplasm)
   Genes: g.545.peg.586

68. CDP-diacylglycerol synthetase (n-C18:1), EC 2.7.7.41
   CTP + H+ + 1,2-dioctadec-11-enoyl-sn-glycerol 3-phosphate → CDP-1,2-dioctadec-11-enoylglycerol + Diphosphate  (cytoplasm)
   Genes: g.545.peg.298

69. Phosphatidylglycerol synthase (n-C18:1), EC 2.7.8.5
   CDP-1,2-dioctadec-11-enoylglycerol + Glycerol 3-phosphate → CMP + H+ + Phosphatidylglycerophosphate (dioctadec-11-enoyl, n-C18:1)  (cytoplasm)
   Genes: g.545.peg.1183

70. phosphatidylglycerol phosphate phosphatase (n-C18:1), EC 3.1.3.27
   H2O + Phosphatidylglycerophosphate (dioctadec-11-enoyl, n-C18:1) → Phosphatidylglycerol (dioctadec-11-enoyl, n-C18:1) + phosphate  (cytoplasm)
   Genes: g.545.peg.1036 or g.545.peg.1347

71. Phosphatidylserine syntase (n-C18:1), EC 2.7.8.8
   CDP-1,2-dioctadec-11-enoylglycerol + L-serine → CMP + H+ + phosphatidylserine (dioctadec-11-enoyl, n-C18:1)  (cytoplasm)
   Genes: g.545.peg.839

72. Phosphatidylserine decarboxylase (n-C18:1), EC 4.1.1.65
   H+ + phosphatidylserine (dioctadec-11-enoyl, n-C18:1) → CO2 + phosphatidylethanolamine (dioctadec-11-enoyl, n-C18:1)  (cytoplasm)
   Genes: g.545.peg.1689

73. Lysophospholipase L1 (2-acylglycerophosphotidate, n-C18:1), EC 3.1.1.5
   1-octadec-11-enoyl-sn-glycerol 3-phosphate + H2O → Glycerol 3-phosphate + H+ + octadecenoate (n-C18:1)  (cytoplasm)
   Genes: g.545.peg.413

74. anteisopentadecanoyl-glycerol-3-phosphate O-acyltransferase, EC 2.3.1.15
   fa4coa,Anteiso-C15:0 CoA Anteisopentadecanoyl-CoA + Glycerol 3-phosphate + H+ → 1-anteisopentadecanoyl-sn-glycerol 3-phosphate (12-methyl-tetradecanoyl, anteiso-C15) + CoA  (cytoplasm)
   Genes: g.545.peg.922 or (g.545.peg.1256 and g.545.peg.1772)

75. anteisopentadecanoyl-1-acylglycerol-3-phosphate O-acyltransferase, EC 2.3.1.51
   1-anteisopentadecanoyl-sn-glycerol 3-phosphate (12-methyl-tetradecanoyl, anteiso-C15) + fa4coa,Anteiso-C15:0 CoA Anteisopentadecanoyl-CoA → CoA + H+ + 1,2-dianteisopentadecanoyl-sn-glycerol 3-phosphate (12-methyl-tetradecanoyl, anteiso-C15)  (cytoplasm)
   Genes: g.545.peg.586

76. anteisopentadecanoyl-phosphatidate cytidylyltransferase, EC 2.7.7.41
   CTP + H+ + 1,2-dianteisopentadecanoyl-sn-glycerol 3-phosphate (12-methyl-tetradecanoyl, anteiso-C15) → CDP-1,2-dianteisopentadecanoylglycerol (12-methyl-tetradecanoyl, anteiso-C15) + Diphosphate  (cytoplasm)
   Genes: g.545.peg.298

77. anteisopentadecanoyl-CDPdiacylglycerolsn-glycerol-3-phosphate 3-phosphatidyltransferase, EC 2.7.8.5
   CDP-1,2-dianteisopentadecanoylglycerol (12-methyl-tetradecanoyl, anteiso-C15) + Glycerol 3-phosphate → CMP + H+ + Phosphatidylglycerophosphate (12-methyl-tetradecanoyl, anteiso-C15)  (cytoplasm)
   Genes: g.545.peg.1183

78. anteisopentadecanoyl-Phosphatidylglycerophosphate phosphohydrolase, EC 3.1.3.27
   H2O + Phosphatidylglycerophosphate (12-methyl-tetradecanoyl, anteiso-C15) → Phosphatidylglycerol (12-methyl-tetradecanoyl, anteiso-C15) + phosphate  (cytoplasm)
   Genes: g.545.peg.1036 or g.545.peg.1347

79. anteisopentadecanoyl-CDPdiacylglycerol-serine O-phosphatidyltransferase, EC 2.7.8.8
   CDP-1,2-dianteisopentadecanoylglycerol (12-methyl-tetradecanoyl, anteiso-C15) + L-serine → CMP + H+ + Phosphatidylserine (12-methyl-tetradecanoyl, anteiso-C15)  (cytoplasm)
   Genes: g.545.peg.839

80. anteisopentadecanoyl-phosphatidylserine decarboxylase, EC 4.1.1.65
   H+ + Phosphatidylserine (12-methyl-tetradecanoyl, anteiso-C15) → CO2 + Phosphatidylethanolamine (12-methyl-tetradecanoyl, anteiso-C15)  (cytoplasm)
   Genes: g.545.peg.1689

81. anteisoheptadecanoyl-glycerol-3-phosphate O-acyltransferase, EC 2.3.1.15
   fa12coa,Anteiso-C17:0 CoA Anteisoheptadecanoyl-CoA + Glycerol 3-phosphate → 1-anteisoheptadecanoyl-sn-glycerol 3-phosphate (14-methyl-hexadecanoyl, anteiso-C17) + CoA  (cytoplasm)
   Genes: g.545.peg.922 or (g.545.peg.1772 and g.545.peg.1256)

82. anteisoheptadecanoyl-1-acylglycerol-3-phosphate O-acyltransferase, EC 2.3.1.51
   1-anteisoheptadecanoyl-sn-glycerol 3-phosphate (14-methyl-hexadecanoyl, anteiso-C17) + fa12coa,Anteiso-C17:0 CoA Anteisoheptadecanoyl-CoA → CoA + 1,2-dianteisoheptadecanoyl-sn-glycerol 3-phosphate (14-methyl-hexadecanoyl, anteiso-C17)  (cytoplasm)
   Genes: g.545.peg.586

83. anteisoheptadecanoyl-phosphatidate cytidylyltransferase, EC 2.7.7.41
   CTP + H+ + 1,2-dianteisoheptadecanoyl-sn-glycerol 3-phosphate (14-methyl-hexadecanoyl, anteiso-C17) → CDP-1,2-dianteisoheptadecanoylglycerol (14-methyl-hexadecanoyl, anteiso-C17) + Diphosphate  (cytoplasm)
   Genes: g.545.peg.298

84. anteisoheptadecanoyl-CDPdiacylglycerolsn-glycerol-3-phosphate 3-phosphatidyltransferase, EC 2.7.8.5
   CDP-1,2-dianteisoheptadecanoylglycerol (14-methyl-hexadecanoyl, anteiso-C17) + Glycerol 3-phosphate → CMP + H+ + Phosphatidylglycerophosphate (14-methyl-hexadecanoyl, anteiso-C17)  (cytoplasm)
   Genes: g.545.peg.1183

85. anteisoheptadecanoyl-Phosphatidylglycerophosphate phosphohydrolase, EC 3.1.3.27
   H2O + Phosphatidylglycerophosphate (14-methyl-hexadecanoyl, anteiso-C17) → Phosphatidylglycerol (14-methyl-hexadecanoyl, anteiso-C17) + phosphate  (cytoplasm)
   Genes: g.545.peg.1036 or g.545.peg.1347

86. anteisoheptadecanoyl-CDPdiacylglycerol-serine O-phosphatidyltransferase, EC 2.7.8.8
   CDP-1,2-dianteisoheptadecanoylglycerol (14-methyl-hexadecanoyl, anteiso-C17) + L-serine → CMP + H+ + Phosphatidylserine (14-methyl-hexadecanoyl, anteiso-C17)  (cytoplasm)
   Genes: g.545.peg.839

87. anteisoheptadecanoyl-phosphatidylserine decarboxylase, EC 4.1.1.65
   H+ + Phosphatidylserine (14-methyl-hexadecanoyl, anteiso-C17) → CO2 + Phosphatidylethanolamine (14-methyl-hexadecanoyl, anteiso-C17)  (cytoplasm)
   Genes: g.545.peg.1689

88. isotetradecanoyl-glycerol-3-phosphate O-acyltransferase, EC 2.3.1.15
   Glycerol 3-phosphate + H+ + fa1coa,Iso-C14:0 CoA Isotetradecanoyl-CoA → 1-isotetradecanoyl-sn-glycerol 3-phosphate (12-methyl-tridecanoyl, iso-C14) + CoA  (cytoplasm)
   Genes: g.545.peg.922 or (g.545.peg.1772 and g.545.peg.1256)

89. isotetradecanoyl-1-acylglycerol-3-phosphate O-acyltransferase, EC 2.3.1.51
   1-isotetradecanoyl-sn-glycerol 3-phosphate (12-methyl-tridecanoyl, iso-C14) + fa1coa,Iso-C14:0 CoA Isotetradecanoyl-CoA → CoA + H+ + 1,2-diisotetradecanoyl-sn-glycerol 3-phosphate (12-methyl-tridecanoyl, iso-C14)  (cytoplasm)
   Genes: g.545.peg.586

Subsystem: Glycerophospholipid metabolism